(R)- and (S)-3-hydroxybutanoate biosynthesis (engineered) in Faecalibacterium taiwanense
Subsystem of faecalibacterium_taiwanense (brovolia/bacmodel), a genome-scale metabolic model of Faecalibacterium taiwanense. It holds 40 reactions and 2 genes.

1. Succinyl-CoA:acetyl-CoA C-acyltransferase (rxn00598_c0), EC 2.3.1.16, 2.3.1.9
   CoA + 3-Oxoadipyl-CoA => Acetyl-CoA + Succinyl-CoA  (cytosol)
   Genes: scaffold2_size492260_286
   KEGG R00829; MetaNetX MNXR94967

2. Acetyl-CoA:acetyl-CoA C-acetyltransferase (rxn00178_c0), EC 2.3.1.16, 2.3.1.9
   2 Acetyl-CoA <=> CoA + Acetoacetyl-CoA  (cytosol)
   Genes: scaffold2_size492260_286
   KEGG R00238; MetaNetX MNXR95194

3. (S)-3-Hydroxybutanoyl-CoA:NAD+ oxidoreductase (rxn01451_c0), EC 1.1.1.35
   NAD + (S)-3-Hydroxybutyryl-CoA <=> H+ + NADH + Acetoacetyl-CoA  (cytosol)
   Genes: scaffold2_size492260_288
   KEGG R01975; MetaNetX MNXR100541

4. (S)-3-Hydroxybutanoyl-CoA:NADP+ oxidoreductase (rxn03861_c0), EC 1.1.1.157
   2 H+ + NADPH + Acetoacetyl-CoA => NADP + 3-Hydroxybutanoyl-CoA  (cytosol)
   Genes: scaffold2_size492260_288
   KEGG R05576; MetaNetX MNXR109694

5. acetyl-CoA:propanoyl-CoA 2-C-acetyltransferase (rxn00676_c0), EC 2.3.1.16, 2.3.1.9
   Acetyl-CoA + Propionyl-CoA <=> CoA + 2-Methylacetoacetyl-CoA  (cytosol)
   Genes: scaffold2_size492260_286
   KEGG R00927; MetaNetX MNXR95195

6. butanoyl-CoA:acetyl-CoA C-butanoyltransferase (rxn00874_c0), EC 2.3.1.16, 2.3.1.9
   Acetyl-CoA + Butyryl-CoA <=> CoA + 3-Oxohexanoyl-CoA  (cytosol)
   Genes: scaffold2_size492260_286
   KEGG R01177; MetaNetX MNXR95196

7. (S)-Hydroxyhexanoyl-CoA:NAD+ oxidoreductase (rxn03249_c0), EC 1.1.1.35
   NAD + (S)-Hydroxyhexanoyl-CoA <=> H+ + NADH + 3-Oxohexanoyl-CoA  (cytosol)
   Genes: scaffold2_size492260_288
   KEGG R04748; MetaNetX MNXR100543

8. Octanoyl-CoA:acetyl-CoA C-acyltransferase (rxn02680_c0), EC 2.3.1.16, 2.3.1.9
   Acetyl-CoA + Octanoyl-CoA <=> CoA + 3-Oxodecanoyl-CoA  (cytosol)
   Genes: scaffold2_size492260_286
   KEGG R03778; MetaNetX MNXR95198

9. (S)-Hydroxydecanoyl-CoA:NAD+ oxidoreductase (rxn03244_c0), EC 1.1.1.35
   NAD + (S)-Hydroxydecanoyl-CoA <=> H+ + NADH + 3-Oxodecanoyl-CoA  (cytosol)
   Genes: scaffold2_size492260_288
   KEGG R04743; MetaNetX MNXR100545

10. myristoyl-CoA:acetylCoA C-myristoyltransferase (rxn02804_c0), EC 2.3.1.16, 2.3.1.9
   Acetyl-CoA + Myristoyl-CoA <=> CoA + 3-Oxopalmitoyl-CoA  (cytosol)
   Genes: scaffold2_size492260_286
   KEGG R03991; MetaNetX MNXR95203

11. (S)-3-Hydroxyhexadecanoyl-CoA:NAD+ oxidoreductase (rxn03239_c0), EC 1.1.1.35
   NAD + (S)-3-Hydroxyhexadecanoyl-CoA <=> H+ + NADH + 3-Oxopalmitoyl-CoA  (cytosol)
   Genes: scaffold2_size492260_288
   KEGG R04737; MetaNetX MNXR100548

12. Decanoyl-CoA:acetyl-CoA C-acyltransferase (rxn03243_c0), EC 2.3.1.16, 2.3.1.9
   Acetyl-CoA + Decanoyl-CoA <=> CoA + 3-Oxododecanoyl-CoA  (cytosol)
   Genes: scaffold2_size492260_286
   KEGG R04742; MetaNetX MNXR95200

13. (S)-3-Hydroxydodecanoyl-CoA:NAD+ oxidoreductase (rxn03242_c0), EC 1.1.1.35
   NAD + (S)-3-Hydroxydodecanoyl-CoA <=> H+ + NADH + 3-Oxododecanoyl-CoA  (cytosol)
   Genes: scaffold2_size492260_288
   KEGG R04741; MetaNetX MNXR100546

14. Hexanoyl-CoA:acetyl-CoA C-acyltransferase (rxn03248_c0), EC 2.3.1.16, 2.3.1.9
   Acetyl-CoA + Hexanoyl-CoA <=> CoA + 3-Oxooctanoyl-CoA  (cytosol)
   Genes: scaffold2_size492260_286
   KEGG R04747; MetaNetX MNXR109092

15. (S)-Hydroxyoctanoyl-CoA:NAD+ oxidoreductase (rxn03246_c0), EC 1.1.1.35
   NAD + (S)-Hydroxyoctanoyl-CoA <=> H+ + NADH + 3-Oxooctanoyl-CoA  (cytosol)
   Genes: scaffold2_size492260_288
   KEGG R04745; MetaNetX MNXR100544

16. rxn03796 (rxn03796_c0), EC 2.3.1.16, 2.3.1.9
   CoA + Benzoyl acetyl-CoA <=> H+ + Acetyl-CoA + Benzoyl-CoA  (cytosol)
   Genes: scaffold2_size492260_286
   KEGG R05506; MetaNetX MNXR109642

17. Acyl-CoA:acetyl-CoA C-acyltransferase (rxn05831_c0), EC 2.3.1.16, 2.3.1.9
   Acetyl-CoA + Acyl-CoA <=> CoA + 3-Oxoacyl-CoA  (cytosol)
   Genes: scaffold2_size492260_286
   KEGG R00391; MetaNetX MNXR100928

18. (3S)-3-Hydroxyacyl-CoA:NAD+ oxidoreductase (rxn06037_c0), EC 1.1.1.35
   NAD + (S)-3-Hydroxyacyl-CoA <=> H+ + NADH + 3-Oxoacyl-CoA  (cytosol)
   Genes: scaffold2_size492260_288
   KEGG R01778; MetaNetX MNXR100551

19. Lauroyl-CoA:acetyl-CoA C-acyltransferase (rxn06510_c0), EC 2.3.1.16, 2.3.1.9
   Acetyl-CoA + Lauroyl-CoA <=> CoA + 3-Oxotetradecanoyl-CoA  (cytosol)
   Genes: scaffold2_size492260_286
   KEGG R03858; MetaNetX MNXR95201

20. (S)-3-Hydroxytetradecanoyl-CoA:NAD+ oxidoreductase (rxn06777_c0), EC 1.1.1.35
   H+ + NADH + 3-Oxotetradecanoyl-CoA => NAD + (S)-3-Hydroxytetradecanoyl-CoA  (cytosol)
   Genes: scaffold2_size492260_288
   KEGG R04739; MetaNetX MNXR100547

21. rxn07681 (rxn07681_c0), EC 2.3.1.16, 2.3.1.9
   Acetyl-CoA + OPC6-CoA <=> CoA + 3-Oxo-OPC8-CoA  (cytosol)
   Genes: scaffold2_size492260_286
   KEGG R07891; MetaNetX MNXR111474

22. rxn07680 (rxn07680_c0), EC 1.1.1.35
   NAD + 3-Hydroxy-OPC8-CoA <=> H+ + NADH + 3-Oxo-OPC8-CoA  (cytosol)
   Genes: scaffold2_size492260_288
   KEGG R07890; MetaNetX MNXR111473

23. rxn07685 (rxn07685_c0), EC 2.3.1.16, 2.3.1.9
   Acetyl-CoA + OPC4-CoA <=> CoA + 3-Oxo-OPC6-CoA  (cytosol)
   Genes: scaffold2_size492260_286
   KEGG R07895; MetaNetX MNXR111478

24. rxn07684 (rxn07684_c0), EC 1.1.1.35
   NAD + 3-Hydroxy-OPC6-CoA <=> H+ + NADH + 3-Oxo-OPC6-CoA  (cytosol)
   Genes: scaffold2_size492260_288
   KEGG R07894; MetaNetX MNXR111477

25. rxn07689 (rxn07689_c0), EC 2.3.1.16, 2.3.1.9
   Acetyl-CoA + (+)-7-Isojasmonic acid CoA <=> CoA + 3-Oxo-OPC4-CoA  (cytosol)
   Genes: scaffold2_size492260_286
   KEGG R07899; MetaNetX MNXR111482

26. rxn07688 (rxn07688_c0), EC 1.1.1.35
   NAD + 3-Hydroxy-OPC4-CoA <=> H+ + NADH + 3-Oxo-OPC4-CoA  (cytosol)
   Genes: scaffold2_size492260_288
   KEGG R07898; MetaNetX MNXR111481

27. rxn07727 (rxn07727_c0), EC 2.3.1.16, 2.3.1.9
   Acetyl-CoA + (4Z,7Z,10Z,13Z,16Z,19Z)-Docosahexaenoyl-CoA <=> CoA + (6Z,9Z,12Z,15Z,18Z,21Z)-3-Oxotetracosahexa-6,9,12,15,18,21-enoyl-CoA  (cytosol)
   Genes: scaffold2_size492260_286
   KEGG R07937; MetaNetX MNXR111520

28. rxn07743 (rxn07743_c0), EC 2.3.1.16, 2.3.1.9
   Acetyl-CoA + (4Z,7Z,10Z,13Z,16Z)-Docosapentaenoyl-CoA <=> CoA + (6Z,9Z,12Z,15Z,18Z)-3-Oxotetracosapenta-6,9,12,15,18-enoyl-CoA  (cytosol)
   Genes: scaffold2_size492260_286
   KEGG R07953; MetaNetX MNXR111536

29. 7-methyl-3-oxo-6-octenoyl-CoA:acetyl-CoA C-acyltransferase (rxn07880_c0), EC 2.3.1.16, 2.3.1.9
   CoA + 7-Methyl-3-oxo-6-octenoyl-CoA <=> Acetyl-CoA + 5-Methylhex-4-enoyl-CoA  (cytosol)
   Genes: scaffold2_size492260_286
   KEGG R08091; MetaNetX MNXR111670

30. 3-methylcrotonyl-CoA:acetyl-CoA C-acyltransferase (rxn07884_c0), EC 2.3.1.16, 2.3.1.9
   CoA + 5-Methyl-3-oxo-4-hexenoyl-CoA <=> H+ + Acetyl-CoA + Dimethylacryloyl-CoA  (cytosol)
   Genes: scaffold2_size492260_286
   KEGG R08095; MetaNetX MNXR111674

31. 3alpha,7alpha,24-trihydroxy-5beta-cholestanoyl-CoA:NAD+ oxidoreductase (rxn03287_c0), EC 1.1.1.35
   NAD + 3alpha,7alpha,24-Trihydroxy-5beta-cholestanoyl-CoA <=> H+ + NADH + 3alpha,7alpha-Dihydroxy-5beta-24-oxocholestanoyl-CoA  (cytosol)
   Genes: scaffold2_size492260_288
   KEGG R04810; MetaNetX MNXR109134

32. acetyl-CoA C-acyltransferase, putative / 3-ketoacyl-CoA thiolase, putative (rxn03288_c0), EC 2.3.1.16, 2.3.1.9
   CoA + 3alpha,7alpha-Dihydroxy-5beta-24-oxocholestanoyl-CoA => Propionyl-CoA + Chenodeoxyglycocholoyl-CoA  (cytosol)
   Genes: scaffold2_size492260_286

33. 3alpha,7alpha,12alpha,24-tetrahydroxy-5beta-cholestanoyl-CoA:NAD+ oxidoreductase (rxn03289_c0), EC 1.1.1.35
   NAD + 3alpha,7alpha,12alpha,24-Tetrahydroxy-5beta-cholestanoyl-CoA <=> H+ + NADH + 3alpha,7alpha,12alpha-Trihydroxy-5beta-24-oxocholestanoyl-CoA  (cytosol)
   Genes: scaffold2_size492260_288
   KEGG R04812; MetaNetX MNXR109136

34. 3alpha,7alpha,12alpha,24-tetrahydroxy-5beta-cholestanoyl-CoA:NAD+ oxidoreductase (rxn15495_c0), EC 1.1.1.35
   NAD + (24R,25R)-3alpha,7alpha,12alpha,24-Tetrahydroxy-5beta-cholestan-26- oyl-CoA <=> H+ + NADH + 3alpha,7alpha,12alpha-Trihydroxy-5beta-24-oxocholestanoyl-CoA  (cytosol)
   Genes: scaffold2_size492260_288

35. (3S)-3-Hydroxyacyl-CoA:NAD+ oxidoreductase (rxn03860_c0), EC 1.1.1.35
   NAD + (Hydroxymethylphenyl)succinyl-CoA <=> H+ + NADH + Benzoylsuccinyl-CoA  (cytosol)
   Genes: scaffold2_size492260_288
   KEGG R05575; MetaNetX MNXR109693

36. (S)-3-hydroxyacyl-CoA:NAD+ oxidoreductase (rxn04750_c0), EC 1.1.1.35
   H+ + NADH + 3-Oxoadipyl-CoA => NAD + (3S)-3-Hydroxyadipyl-CoA  (cytosol)
   Genes: scaffold2_size492260_288
   KEGG R06941; MetaNetX MNXR100555

37. 3-hydroxy-5-methylhex-4-enoyl-CoA:NAD+ oxidoreductase (rxn07883_c0), EC 1.1.1.35
   NAD + 3-Hydroxy-5-methylhex-4-enoyl-CoA <=> H+ + NADH + 5-Methyl-3-oxo-4-hexenoyl-CoA  (cytosol)
   Genes: scaffold2_size492260_288
   KEGG R08094; MetaNetX MNXR111673

38. 3-hydroxyacyl-CoA dehydrogenase (3-oxooctadecanoyl-CoA) (rxn08700_c0), EC 1.1.1.35
   NAD + (S)-3-Hydroxyoctadecanoyl-CoA => H+ + NADH + 3-Oxostearoyl-CoA  (cytosol)
   Genes: scaffold2_size492260_288

39. 3-ketoacyl-CoA thiolase (rxn08767_c0), EC 2.3.1.16, 2.3.1.9
   CoA + 3-Oxostearoyl-CoA => H+ + Acetyl-CoA + Palmitoyl-CoA  (cytosol)
   Genes: scaffold2_size492260_286

40. 3-Hydroxy-2-methylpropanoate:NAD+ oxidoreductase (rxn15510_c0), EC 1.1.1.35
   NAD + (2R)-3-hydroxy-2-methylpropanoate <=> H+ + NADH + (2S)-2-methyl-3-oxopropanoate  (cytosol)
   Genes: scaffold2_size492260_288

Genes: scaffold2_size492260_286, scaffold2_size492260_288